Peptidoglycan biosynthesis - Escherichia coli O44:H18 042 (EAEC)
KEGG pathway elo00550
Organism: Escherichia coli O44:H18 042 (EAEC) (Prokaryotes > Bacteria > Enterobacteria > Escherichia)
Genes are placed on KEGG's reference pathway by orthology. The organism may not use every step.
Class: Metabolism > Glycan biosynthesis and metabolism

## Reactions
  UDP-N-acetyl-alpha-D-glucosamine => UDP-N-acetyl-3-(1-carboxyvinyl)-D-glucosamine. Phosphoenolpyruvate + UDP-N-acetyl-alpha-D-glucosamine <=> UDP-N-acetyl-3-(1-carboxyvinyl)-D-glucosamine + Orthophosphate (R00660, EC 2.5.1.7). Catalysed by UDP-N-acetylglucosamine 1-carboxyvinyltransferase: murA (EC042_3479).
  UDP-N-acetyl-3-(1-carboxyvinyl)-D-glucosamine => UDP-N-acetylmuramate. UDP-N-acetylmuramate + NAD+ <=> UDP-N-acetyl-3-(1-carboxyvinyl)-D-glucosamine + NADH + H+ (R03191, EC 1.3.1.98). Catalysed by UDP-N-acetylmuramate dehydrogenase: murB (EC042_4344).
  UDP-N-acetylmuramate => UDP-N-acetylmuramoyl-L-alanine. ATP + UDP-N-acetylmuramate + L-Alanine <=> ADP + Orthophosphate + UDP-N-acetylmuramoyl-L-alanine (R03193, EC 6.3.2.8). Catalysed by UDP-N-acetylmuramate--alanine ligase: murC (EC042_0092).
  UDP-N-acetylmuramoyl-L-alanine => UDP-N-acetylmuramoyl-L-alanyl-D-glutamate. ATP + UDP-N-acetylmuramoyl-L-alanine + D-Glutamate <=> ADP + Orthophosphate + UDP-N-acetylmuramoyl-L-alanyl-D-glutamate (R02783, EC 6.3.2.9). Catalysed by UDP-N-acetylmuramoylalanine--D-glutamate ligase: murD (EC042_0089).
  UDP-N-acetylmuramoyl-L-alanyl-gamma-D-glutamyl-L-lysine + D-Alanyl-D-alanine => UDPMurNAc(oyl-L-Ala-D-gamma-Glu-L-Lys-D-Ala-D-Ala). ATP + UDP-N-acetylmuramoyl-L-alanyl-gamma-D-glutamyl-L-lysine + D-Alanyl-D-alanine <=> ADP + Orthophosphate + UDPMurNAc(oyl-L-Ala-D-gamma-Glu-L-Lys-D-Ala-D-Ala) (R04573, EC 6.3.2.10). Catalysed by UDP-N-acetylmuramoyl-tripeptide--D-alanyl-D-alanine ligase: murF (EC042_0087).
  UDPMurNAc(oyl-L-Ala-D-gamma-Glu-L-Lys-D-Ala-D-Ala) + di-trans,poly-cis-Undecaprenyl phosphate => MurAc(oyl-L-Ala-D-gamma-Glu-L-Lys-D-Ala-D-Ala)-diphospho-undecaprenol. UDPMurNAc(oyl-L-Ala-D-gamma-Glu-L-Lys-D-Ala-D-Ala) + di-trans,poly-cis-Undecaprenyl phosphate <=> UMP + MurAc(oyl-L-Ala-D-gamma-Glu-L-Lys-D-Ala-D-Ala)-diphospho-undecaprenol (R05629, EC 2.7.8.13). Catalysed by phospho-N-acetylmuramoyl-pentapeptide-transferase: mraY (EC042_0088).
  MurAc(oyl-L-Ala-D-gamma-Glu-L-Lys-D-Ala-D-Ala)-diphospho-undecaprenol => Undecaprenyl-diphospho-N-acetylmuramoyl-(N-acetylglucosamine)-L-alanyl-gamma-D-glutamyl-L-lysyl-D-alanyl-D-alanine. MurAc(oyl-L-Ala-D-gamma-Glu-L-Lys-D-Ala-D-Ala)-diphospho-undecaprenol + UDP-N-acetyl-alpha-D-glucosamine <=> Undecaprenyl-diphospho-N-acetylmuramoyl-(N-acetylglucosamine)-L-alanyl-gamma-D-glutamyl-L-lysyl-D-alanyl-D-alanine + UDP (R05662, EC 2.4.1.227). Catalysed by UDP-N-acetylglucosamine--N-acetylmuramyl-(pentapeptide) pyrophosphoryl-undecaprenol N-acetylglucosamine transferase: murG (EC042_0091).
  UDP-N-acetylmuramoyl-L-alanyl-D-glutamate => UDP-N-acetylmuramoyl-L-alanyl-gamma-D-glutamyl-meso-2,6-diaminopimelate. ATP + UDP-N-acetylmuramoyl-L-alanyl-D-glutamate + meso-2,6-Diaminoheptanedioate <=> ADP + Orthophosphate + UDP-N-acetylmuramoyl-L-alanyl-gamma-D-glutamyl-meso-2,6-diaminopimelate (R02788, EC 6.3.2.13). Catalysed by UDP-N-acetylmuramoyl-L-alanyl-D-glutamate--2,6-diaminopimelate ligase: murE (EC042_0086).
  UDP-N-acetylmuramoyl-L-alanyl-gamma-D-glutamyl-meso-2,6-diaminopimelate + D-Alanyl-D-alanine => UDP-N-acetylmuramoyl-L-alanyl-D-glutamyl-6-carboxy-L-lysyl-D-alanyl-D-alanine. ATP + UDP-N-acetylmuramoyl-L-alanyl-gamma-D-glutamyl-meso-2,6-diaminopimelate + D-Alanyl-D-alanine <=> ADP + Orthophosphate + UDP-N-acetylmuramoyl-L-alanyl-D-glutamyl-6-carboxy-L-lysyl-D-alanyl-D-alanine (R04617, EC 6.3.2.10). Catalysed by UDP-N-acetylmuramoyl-tripeptide--D-alanyl-D-alanine ligase: murF.
  UDP-N-acetylmuramoyl-L-alanyl-D-glutamyl-6-carboxy-L-lysyl-D-alanyl-D-alanine + di-trans,poly-cis-Undecaprenyl phosphate => Undecaprenyl-diphospho-N-acetylmuramoyl-L-alanyl-D-glutamyl-meso-2,6-diaminopimeloyl-D-alanyl-D-alanine. UDP-N-acetylmuramoyl-L-alanyl-D-glutamyl-6-carboxy-L-lysyl-D-alanyl-D-alanine + di-trans,poly-cis-Undecaprenyl phosphate <=> UMP + Undecaprenyl-diphospho-N-acetylmuramoyl-L-alanyl-D-glutamyl-meso-2,6-diaminopimeloyl-D-alanyl-D-alanine (R05630, EC 2.7.8.13). Catalysed by phospho-N-acetylmuramoyl-pentapeptide-transferase: mraY.
  Undecaprenyl-diphospho-N-acetylmuramoyl-L-alanyl-D-glutamyl-meso-2,6-diaminopimeloyl-D-alanyl-D-alanine => Undecaprenyl-diphospho-N-acetylmuramoyl-(N-acetylglucosamine)-L-alanyl-D-glutamyl-meso-2,6-diaminopimeloyl-D-alanyl-D-alanine. Undecaprenyl-diphospho-N-acetylmuramoyl-L-alanyl-D-glutamyl-meso-2,6-diaminopimeloyl-D-alanyl-D-alanine + UDP-N-acetyl-alpha-D-glucosamine <=> Undecaprenyl-diphospho-N-acetylmuramoyl-(N-acetylglucosamine)-L-alanyl-D-glutamyl-meso-2,6-diaminopimeloyl-D-alanyl-D-alanine + UDP (R05032, EC 2.4.1.227). Catalysed by UDP-N-acetylglucosamine--N-acetylmuramyl-(pentapeptide) pyrophosphoryl-undecaprenol N-acetylglucosamine transferase: murG.
  UDP-N-acetyl-3-(1-carboxyvinyl)-D-glucosamine => UDP-N-acetylmuramate. UDP-N-acetylmuramate + NADP+ <=> UDP-N-acetyl-3-(1-carboxyvinyl)-D-glucosamine + NADPH + H+ (R03192, EC 1.3.1.98). Catalysed by UDP-N-acetylmuramate dehydrogenase: murB.
  D-Alanine <=> D-Alanyl-D-alanine. ATP + 2 D-Alanine <=> ADP + Orthophosphate + D-Alanyl-D-alanine (R01150, EC 6.3.2.4). Catalysed by D-alanine-D-alanine ligase: ddlB (EC042_0093), ddlA (EC042_0413).
  trans,trans-Farnesyl diphosphate => di-trans,poly-cis-Undecaprenyl diphosphate. trans,trans-Farnesyl diphosphate + 8 Isopentenyl diphosphate <=> di-trans,poly-cis-Undecaprenyl diphosphate + 8 Diphosphate (R06447, EC 2.5.1.31). Catalysed by undecaprenyl diphosphate synthase: uppS (EC042_0172).
  di-trans,poly-cis-Undecaprenyl diphosphate => di-trans,poly-cis-Undecaprenyl phosphate. di-trans,poly-cis-Undecaprenyl diphosphate + H2O <=> di-trans,poly-cis-Undecaprenyl phosphate + Orthophosphate (R05627, EC 3.6.1.27). Catalysed by undecaprenyl-diphosphatase: uppP (EC042_3351); undecaprenyl-diphosphatase: EC042_0932.

## Other genes on the map
  mtgA (EC042_3498): monofunctional biosynthetic peptidoglycan transglycosylase [K03814; EC 2.4.99.28]
  mrcA (EC042_3657): penicillin-binding protein 1A [includes: penicillin insensitive transglycosylase; penicillin-sensitive transpeptidase] [K05366; EC 2.4.99.28, 3.4.16.4]
  mrcB (EC042_0149): penicillin-binding protein 1B [includes: penicillin-insensitive transglycosylase; penicillin sensitive transpeptidase] [K05365; EC 2.4.99.28, 3.4.16.4]
  pbpC (EC042_2723): penicillin-binding protein 1C [K05367; EC 2.4.99.28]
  ftsW (EC042_0090): cell division protein FtsW [K03588; EC 2.4.99.28]
  mrdB (EC042_0669): rod shape-determining protein RodA [K05837; EC 2.4.99.28]
  mrdA (EC042_0670): penicillin-binding protein 2 [K05515; EC 3.4.16.4]
  ftsI (EC042_0085): peptidoglycan synthetase (penicillin-binding protein 3) [K03587; EC 3.4.16.4]
  dacA (EC042_0667): penicillin-binding protein 5 (D-alanyl-D-alanine carboxypeptidase) [K07258; EC 3.4.16.4]
  dacC (EC042_0930): penicillin-binding protein 6 (D-alanyl-D-alanine carboxypeptidase) [K07258; EC 3.4.16.4]
  dacD (EC042_2255): penicillin-binding protein 6B [K07258; EC 3.4.16.4]
  dacB (EC042_3473): penicillin-binding protein 4 [includes: D-alanyl-D-alanine carboxypeptidase; D-alanyl-D-alanine-endopeptidase] [K07259; EC 3.4.16.4, 3.4.21.-]
